One subsystem of 138677.3 (emmamglass/PATHGENN), a genome-scale metabolic model of Chlamydia pneumoniae J138: 6 reactions and 3 genes.
The model file names no subsystems; reactions are grouped by the subsystem or pathway that their identifiers have in BiGG, VMH, KEGG or MetaCyc, so a group may be only a fragment of its pathway.
Gene identifiers with a prefix, such as cpn:CPn0919, appear to be sequence matches in KEGG and can belong to other species.

1. L-Valine:NAD+ oxidoreductase(deaminating), EC 1.4.1.-, 1.4.1.23, 1.4.1.9
   L-Valine + H2O + NAD <-> NADH + NH3 + H+ + 3-Methyl-2-oxobutanoate  (cytosol)
   Genes: cpn:CPn0919

2. 3-methyl-2-oxobutanoate dehydrogenase, EC 1.2.4.4
   TPP + H+ + 3-Methyl-2-oxobutanoate <-> CO2 + 2-Methyl-1-hydroxypropyl-TPP  (cytosol)
   Genes: sta:STHERM_c19760 or cpn:CPn0033

3. 3-methyl-2-oxobutanoate dehydrogenase, 2-Methyl-1-hydroxypropyl-ThPP transforming, EC 1.2.4.4
   2-Methyl-1-hydroxypropyl-TPP + Lipoamide <-> TPP + S-(2-Methylpropionyl)-dihydrolipoamide  (cytosol)
   Genes: sta:STHERM_c19760 or cpn:CPn0033

4. 3-methyl-2-oxobutanoate dehydrogenase, 4-Methyl-2-oxopentanoate transforming, EC 1.2.4.4
   TPP + 4MOP + H+ <-> 3-Methyl-1-hydroxybutyl-TPP + CO2  (cytosol)
   Genes: sta:STHERM_c19760 or cpn:CPn0033

5. 3-methyl-2-oxobutanoate dehydrogenase, 3-Methyl-2-oxopentanoate transforming, EC 1.2.4.4
   3MOP + TPP + H+ <-> 2-Methyl-1-hydroxybutyl-TPP + CO2  (cytosol)
   Genes: sta:STHERM_c19760 or cpn:CPn0033

6. L-leucine:NAD+ oxidoreductase(deaminating), EC 1.4.1.9
   L-Leucine + H2O + NAD <-> 4MOP + NADH + NH3 + H+  (cytosol)
   Genes: cpn:CPn0919

Genes: sta:STHERM_c19760, cpn:CPn0033, cpn:CPn0919

Subsystem: Valine, leucine and isoleucine degradation